2702.153 (emmamglass/Gardnerella_Pangenome): Propanoate metabolism
Organism: Gardnerella vaginalis
3 reactions and 3 genes.
The model file names no subsystems; reactions are grouped by the subsystem or pathway that their identifiers have in BiGG, VMH, KEGG or MetaCyc, so a group may be only a fragment of its pathway.
The model names genes by KEGG entries, such as gva:HMPREF0424_0886. These are probably homologs, not this organism's own genes.

reaction | equation | compartment | EC | gene rule | PMID
2-Oxobutanoate formate lyase | CoA + 2-Oxobutyrate <=> Propionyl-CoA + Formate | cytosol | 2.3.1.-, 2.3.1.54 | gva:HMPREF0424_0886 | -
PTAALT-RXN | Phosphate + Propionyl-CoA <=> Propionyl phosphate + CoA | cytosol | 2.3.1.-, 2.3.1.222, 2.3.1.8 | gva:HMPREF0424_0624 | -
ATP:propanoate phosphotransferase | Propionate + ATP <=> ADP + Propionyl phosphate | cytosol | 2.7.2.1, 2.7.2.15 | gva:HMPREF0424_0623 | -

Genes: gva:HMPREF0424_0886, gva:HMPREF0424_0624, gva:HMPREF0424_0623